AGORA2 Enterococcus faecalis SS 7: Plant polysaccharide degradation
Organism: Enterococcus faecalis SS 7
3 reactions.

1. Beta-2-1 fructan degradation, extracellular (KESTOASEe), EC 3.2.1.65
   2 H2O + Kestose (2 fru, 1 glc inulin-type fructo-oligosaccharide) => 2 D-Fructose + D-glucose  (extracellular space)

2. Beta-2-1 fructan degradation, extracellular (KESTOPTASEe), EC 3.2.1.65
   4 H2O + Kestopentaose (4 fru, 1 glc inulin-type fructo-oligosaccharide) => 4 D-Fructose + D-glucose  (extracellular space)

3. Beta-2-1 fructan degradation, extracellular (KESTOTTRASEe), EC 3.2.1.65
   3 H2O + Kestotetraose (3 fru, 1 glc inulin-type fructo-oligosaccharide) => 3 D-Fructose + D-glucose  (extracellular space)